1316409.3 (emmamglass/PATHGENN): Vitamin B6 metabolism
Organism: Streptococcus sp. HSISB1
8 reactions and 9 genes.
The model file names no subsystems; reactions are grouped by the subsystem or pathway that their identifiers have in BiGG, VMH, KEGG or MetaCyc, so a group may be only a fragment of its pathway.
The model names genes by KEGG entries, such as sif:Sinf_0043. These are probably homologs, not this organism's own genes.

reaction | equation | compartment | EC | gene rule | PMID
O-Phospho-4-hydroxy-L-threonine phospho-lyase (adding water) | 4-(Phosphonooxy)-threonine + H2O → 4-Hydroxy-L-threonine + Phosphate | cytosol | 4.2.3.1 | sif:Sinf_0043 | -
PYRIDOXINE-4-DEHYDROGENASE-RXN | Pyridoxol + NADP ⇌ Pyridoxal + NADPH + H+ | cytosol | 1.1.1.65 | ebg:FAI37_18135 or sali:L593_11505 or bur:Bcep18194_B2855 | -
Rxnbwi-11.D | ATP + Pyridoxal ⇌ Pyridoxal phosphate + ADP + H+ | cytosol | 2.7.1.35 | slu:KE3_0236 or slu:KE3_1036 | -
NAD-dependent threonine 4-phosphate dehydrogenase | NAD + 4-(Phosphonooxy)-threonine ⇌ 2-Amino-3-oxo-4-phosphonooxybutyrate + NADH + H+ | cytosol | 1.1.1.262 | rhj:HZY79_12550 | -
rxn05116 | H+ + 2-Amino-3-oxo-4-phosphonooxybutyrate → 3-Amino-2-oxopropyl phosphate + CO2 | cytosol | - | rhj:HZY79_12550 | -
2.7.1.35 (Plastidal) | ATP + Pyridoxol ⇌ Pyridoxine phosphate + ADP + H+ | cytosol | 2.7.1.-, 2.7.1.35 | slu:KE3_0236 or slu:KE3_1036 | -
2.7.1.35 (Plastidal) | PM + ATP ⇌ Pyridoxamine phosphate + ADP + H+ | cytosol | 2.7.1.35 | slu:KE3_0236 or slu:KE3_1036 | -
O-Phospho-4-hydroxy-L-threonine:2-oxoglutarate aminotransferase | 4-(Phosphonooxy)-threonine + 2-Oxoglutarate ⇌ 2-Oxo-3-hydroxy-4-phosphobutanoate + L-Glutamate | cytosol | 2.6.1.52 | sga:GALLO_1746 or sif:Sinf_1475 | -

Genes: sif:Sinf_0043, ebg:FAI37_18135, sali:L593_11505, bur:Bcep18194_B2855, rhj:HZY79_12550, slu:KE3_0236, slu:KE3_1036, sga:GALLO_1746, sif:Sinf_1475